# Metabolic pathways - Xenopus laevis (African clawed frog) (part 10 of 15)
KEGG pathway xla01100
Organism: Xenopus laevis (African clawed frog) (Eukaryotes > Animals > Amphibians > Anura)
Derived from the reference map by orthology, which does not show that the pathway is active here.

Further reactions
Hydroxyproline <=> L-1-Pyrroline-3-hydroxy-5-carboxylate. Hydroxyproline + NAD+ <=> L-1-Pyrroline-3-hydroxy-5-carboxylate + NADH + H+ (R03291, EC 1.5.1.2). Catalysed by pyrroline-5-carboxylate reductase: pycr3.L, pycr3.S, pycr1.L.
Hydroxyproline <=> L-1-Pyrroline-3-hydroxy-5-carboxylate. Hydroxyproline + NADP+ <=> L-1-Pyrroline-3-hydroxy-5-carboxylate + NADPH + H+ (R03293, EC 1.5.1.2). Catalysed by pyrroline-5-carboxylate reductase: pycr3.L, pycr3.S, pycr1.L.
Hydroxyproline <=> L-1-Pyrroline-3-hydroxy-5-carboxylate. Hydroxyproline + Quinone <=> L-1-Pyrroline-3-hydroxy-5-carboxylate + Hydroquinone (R03295, EC 1.5.5.3). Catalysed by hydroxyproline dehydrogenase: prodh2.L (398760).
alpha-D-Ribose 1-phosphate <=> D-Ribose 5-phosphate (R01057, EC 5.4.2.2, 5.4.2.7). Catalysed by phosphoglucomutase: pgm1.L, pgm1.S; phosphoglucomutase / phosphopentomutase: pgm2l1.L.
UMP <=> UTP. UTP + H2O <=> UMP + Diphosphate (R00662, EC 3.6.1.9, 3.6.1.-). Catalysed by ectonucleotide pyrophosphatase/phosphodiesterase family member 1/3: enpp3.L, enpp1.L; putative bifunctional nucleoside triphosphate pyrophosphatase / methyltransferase: asmtl.L.
UMP <=> Uridine. UMP + H2O <=> Uridine + Orthophosphate (R00963, EC 3.1.3.5). Catalysed by 5'-nucleotidase: nt5c2.S, nt5m.L, nt5m.S, nt5c1b.L, nt5c1a.L, 121400627, 121403677, nt5c2.L, nt5dc4.L; 5'-nucleotidase: nt5e.L, nt5e.S.
UMP <=> Uridine. UTP + Uridine <=> UDP + UMP (R00967). Catalysed by uridine kinase: 108702047, uck2.L, uckl1b.S, uck1.S, uck1.L, uck2.S, uckl1.L.
UMP <=> Uridine. GTP + Uridine <=> GDP + UMP (R00968, EC 2.7.1.48). Catalysed by uridine kinase: 108702047, uck2.L, uckl1b.S, uck1.S, uck1.L, uck2.S, uckl1.L.
UMP <=> Uridine. ITP + Uridine <=> IDP + UMP (R00970). Catalysed by uridine kinase: 108702047, uck2.L, uckl1b.S, uck1.S, uck1.L, uck2.S, uckl1.L.
UMP <=> Uridine. dGTP + Uridine <=> dGDP + UMP (R01880). Catalysed by uridine kinase: 108702047, uck2.L, uckl1b.S, uck1.S, uck1.L, uck2.S, uckl1.L.
UMP <=> Uridine. dTTP + Uridine <=> dTDP + UMP (R02097). Catalysed by uridine kinase: 108702047, uck2.L, uckl1b.S, uck1.S, uck1.L, uck2.S, uckl1.L.
UMP <=> Uridine. dCTP + Uridine <=> dCDP + UMP (R02327). Catalysed by uridine kinase: 108702047, uck2.L, uckl1b.S, uck1.S, uck1.L, uck2.S, uckl1.L.
UMP <=> Uridine. dUTP + Uridine <=> dUDP + UMP (R02332). Catalysed by uridine kinase: 108702047, uck2.L, uckl1b.S, uck1.S, uck1.L, uck2.S, uckl1.L.
Riboflavin <=> FMN. FMN + H2O <=> Riboflavin + Orthophosphate (R00548, EC 3.1.3.2). Catalysed by tartrate-resistant acid phosphatase type 5: acp5.S (432322), acp5.L (444356); low molecular weight phosphotyrosine protein phosphatase: acp1.S, acp1.L; lysosomal acid phosphatase: acp2.S (100158274), acp2.l (444090).
FAD <=> FMN. FAD + H2O <=> AMP + FMN (R00160, EC 3.6.1.9). Catalysed by ectonucleotide pyrophosphatase/phosphodiesterase family member 1/3: enpp3.L, enpp1.L.
Thiamin diphosphate <=> Thiamin monophosphate. Thiamin diphosphate + H2O <=> Thiamin monophosphate + Orthophosphate (R00615, EC 3.6.1.15). Catalysed by nucleoside-triphosphatase: 108705638.
Thiamin diphosphate <=> Thiamin triphosphate. Thiamin triphosphate + H2O <=> Thiamin diphosphate + Orthophosphate (R00618, EC 3.6.1.28). Catalysed by thiamine-triphosphatase: thtpa.L (108714869), thtpa.S (734744).
Thiamin diphosphate <=> Thiamin triphosphate. Thiamin diphosphate + ADP <=> Thiamin triphosphate + AMP (R11319, EC 2.7.4.3). Catalysed by adenylate kinase: ak2.L, ak5.L, ak4.L, ak5.S, ak2.S, ak7.S, ak1.S, ak1.L, ak8.L, ak4.S.
1-Phosphatidyl-D-myo-inositol <=> Inositol 1-phosphate. 1-Phosphatidyl-D-myo-inositol + H2O <=> Inositol 1-phosphate + 1,2-Diacyl-sn-glycerol (R03332, EC 3.1.4.11). Catalysed by phosphatidylinositol phospholipase C, gamma-1: 108702812, 108719445, plcg1.L, plcg1.S; phosphatidylinositol phospholipase C, delta: plcd3.L, plcd3.S, plcd4.S, plcd1.L, plcd1.S, plcd4.L; phosphatidylinositol phospholipase C, beta: plcb2.L, plcb4.L, plcb1.L, plcb3.L, plcb4.S, plcb1.S; phosphatidylinositol phospholipase C, gamma-2: plcg2.L; phosphatidylinositol phospholipase C, epsilon: plce1.L, plce1.S; phosphatidylinositol phospholipase C, eta: plch2.L, plch2.S, plch1.L, plch1.S.
Inositol 1-phosphate <=> myo-Inositol. Inositol 1-phosphate + H2O <=> myo-Inositol + Orthophosphate (R01185, EC 3.1.3.25). Catalysed by myo-inositol-1(or 4)-monophosphatase: impa2.L, impa2.S, impa1.L, impa1.S.
myo-Inositol + CDP-diacylglycerol <=> 1-Phosphatidyl-D-myo-inositol. CDP-diacylglycerol + myo-Inositol <=> CMP + 1-Phosphatidyl-D-myo-inositol (R01802, EC 2.7.8.11). Catalysed by CDP-diacylglycerol--inositol 3-phosphatidyltransferase: MGC81124 (414725), cdipt.L (443837).
1-Phosphatidyl-D-myo-inositol <=> 1-Phosphatidyl-1D-myo-inositol 3-phosphate. ATP + 1-Phosphatidyl-D-myo-inositol <=> ADP + 1-Phosphatidyl-1D-myo-inositol 3-phosphate (R03362, EC 2.7.1.137, 2.7.1.154). Catalysed by phosphatidylinositol 3-kinase: pik3c3.S (108705528), pik3c3.L (446671); phosphatidylinositol-4-phosphate 3-kinase: pik3c2a.L (100380949), 108708909, pik3c2g.S (108712508), pik3c2a.S (108715313).
1-Phosphatidyl-D-myo-inositol <=> 1-Phosphatidyl-1D-myo-inositol 3-phosphate. 1-Phosphatidyl-1D-myo-inositol 3-phosphate + H2O <=> 1-Phosphatidyl-D-myo-inositol + Orthophosphate (R03363, EC 3.1.3.64, 3.1.3.67). Catalysed by myotubularin: mtm1.L (108698426), mtm1.S (734460); phosphatidylinositol-3,4,5-trisphosphate 3-phosphatase and dual-specificity protein phosphatase PTEN: pten.S (100505440), pten.L (399142).
1-Phosphatidyl-D-myo-inositol <=> 1-Phosphatidyl-1D-myo-inositol 4-phosphate. 1-Phosphatidyl-1D-myo-inositol 4-phosphate + H2O <=> 1-Phosphatidyl-D-myo-inositol + Orthophosphate (R11680, EC 3.1.3.-). Catalysed by phosphatidylinositol 4-phosphatase: sacm1l.L (444578); phosphatidylinositol 4-phosphatase: inpp5f.L (108696021).
1-Phosphatidyl-1D-myo-inositol 4-phosphate <=> 1-Phosphatidyl-D-myo-inositol 4,5-bisphosphate. 1-Phosphatidyl-D-myo-inositol 4,5-bisphosphate + H2O <=> 1-Phosphatidyl-1D-myo-inositol 4-phosphate + Orthophosphate (R04404, EC 3.1.3.36). Catalysed by inositol polyphosphate 5-phosphatase INPP5B/F: inpp5b.L (100381066), ocrl.L (100873161), ocrl.S (108700111); inositol polyphosphate 5-phosphatase INPP5E: inpp5e.L (108698190); synaptojanin: synj1.S (100380968), synj1.L (108707879), synj2.L (108716710).
1-Phosphatidyl-1D-myo-inositol 4-phosphate <=> 1-Phosphatidyl-1D-myo-inositol 3,4-bisphosphate. ATP + 1-Phosphatidyl-1D-myo-inositol 4-phosphate <=> ADP + 1-Phosphatidyl-1D-myo-inositol 3,4-bisphosphate (R05795, EC 2.7.1.154). Catalysed by phosphatidylinositol-4-phosphate 3-kinase: pik3c2a.L, 108708909, pik3c2g.S, pik3c2a.S.
1-Phosphatidyl-1D-myo-inositol 3,4-bisphosphate <=> 1-Phosphatidyl-1D-myo-inositol 3-phosphate. 1-Phosphatidyl-1D-myo-inositol 3,4-bisphosphate + H2O <=> 1-Phosphatidyl-1D-myo-inositol 3-phosphate + Orthophosphate (R07299, EC 3.1.3.66). Catalysed by inositol polyphosphate-4-phosphatase: inpp4b.L, inpp4b.S, inpp4a.S, inpp4a.L.
(GlcN)1 (Ino-P)1 <=> 6-(alpha-D-glucosaminyl)-1D-myo-inositol. G00144 + H2O <=> 6-(alpha-D-glucosaminyl)-1D-myo-inositol + Phosphatidate (R06623, EC 3.1.4.50). Catalysed by glycosylphosphatidylinositol phospholipase D: gpld1.L (108718535).
(GlcN)1 (Ino(acyl)-P)1 (Man)3 (EtN)1 (P)1 <=> (GlcN)1 (Ino(acyl)-P)1 (Man)4 (EtN)1 (P)1. Dolichyl phosphate D-mannose + G00149 <=> Dolichyl phosphate + G00140 (R07129, EC 2.4.1.-). Catalysed by GPI mannosyltransferase 4: pigz.L (108716983).
(GlcN)1 (Ino(acyl)-P)1 (Man)4 (EtN)1 (P)1 <=> (GlcN)1 (Ino(acyl)-P)1 (Man)4 (EtN)2 (P)2. Phosphatidylethanolamine + G00140 <=> 1,2-Diacyl-sn-glycerol + G00141 (R05923, EC 2.7.-.-). Catalysed by GPI ethanolamine phosphate transferase 2/3 subunit F: pigf.L, pigf.S; GPI ethanolamine phosphate transferase 3 subunit O: pigo.L.
(GlcN)1 (Ino(acyl)-P)1 (Man)4 (EtN)2 (P)2 <=> (GlcN)1 (Ino(acyl)-P)1 (Man)4 (EtN)3 (P)3. Phosphatidylethanolamine + G00141 <=> 1,2-Diacyl-sn-glycerol + G00151 (R05924, EC 2.7.-.-). Catalysed by GPI ethanolamine phosphate transferase 2/3 subunit F: pigf.L, pigf.S; ethanolamine phosphate transferase 2 subunit G: pigg.S, pigg.L.
Menaquinone <=> Menaquinol. Menaquinone + H+ + NADH <=> Menaquinol + NAD+ (R02964, EC 1.6.5.2). Catalysed by NAD(P)H dehydrogenase (quinone): nqo1.L (100049751).
2-Polyprenyl-6-methoxyphenol <=> 2-Polyprenyl-6-methoxy-1,4-benzoquinone. 2-Polyprenyl-6-methoxyphenol + Oxygen <=> 2-Polyprenyl-6-methoxy-1,4-benzoquinone + H2O (R08773, EC 1.14.13.-). Catalysed by 4-hydroxy-3-polyprenylbenzoate 5-hydroxylase / 2-methoxy-6-polyprenylphenol 4-hydroxylase: coq6.S, coq6.L.
2-Polyprenyl-6-methoxy-1,4-benzoquinone <=> 2-Polyprenyl-3-methyl-6-methoxy-1,4-benzoquinone. 2-Polyprenyl-6-methoxy-1,4-benzoquinone + S-Adenosyl-L-methionine <=> 2-Polyprenyl-3-methyl-6-methoxy-1,4-benzoquinone + S-Adenosyl-L-homocysteine (R08774). Catalysed by 2-methoxy-6-polyprenyl-1,4-benzoquinol methylase: coq5.L.
2-Polyprenyl-3-methyl-6-methoxy-1,4-benzoquinone <=> 2-Polyprenyl-3-methyl-5-hydroxy-6-methoxy-1,4-benzoquinone. 2-Polyprenyl-3-methyl-6-methoxy-1,4-benzoquinone + Reduced acceptor + Oxygen <=> 2-Polyprenyl-3-methyl-5-hydroxy-6-methoxy-1,4-benzoquinone + Acceptor + H2O (R08775, EC 1.14.13.-). Catalysed by 3-demethoxyubiquinol 3-hydroxylase: coq7.L.
L-Homocysteine <=> L-Methionine. S-Methyl-L-methionine + L-Homocysteine <=> 2 L-Methionine (R11063, EC 2.1.1.10). Catalysed by homocysteine S-methyltransferase: MGC75760.L (734575).
UDP-glucose <=> D-Glucose 1-phosphate. UDP-glucose + H2O <=> UMP + D-Glucose 1-phosphate (R00287, EC 3.6.1.9). Catalysed by ectonucleotide pyrophosphatase/phosphodiesterase family member 1/3: enpp3.L, enpp1.L.
Sucrose <=> D-Glucose + D-Fructose. Sucrose + H2O <=> D-Fructose + D-Glucose (R00801, EC 3.2.1.20). Catalysed by maltase-glucoamylase: si.L; lysosomal alpha-glucosidase: 108703274; neutral alpha-glucosidase C: ganc.L (108699242).
D-Glucose 1-phosphate <=> alpha-D-Glucose 1,6-bisphosphate. 3-Phospho-D-glyceroyl phosphate + D-Glucose 1-phosphate <=> 3-Phospho-D-glycerate + alpha-D-Glucose 1,6-bisphosphate (R01660, EC 2.7.1.106). Catalysed by glucose-1,6-bisphosphate synthase: pgm2l1.S (108710067).
alpha,alpha-Trehalose <=> D-Glucose. alpha,alpha-Trehalose + H2O <=> 2 D-Glucose (R00010, EC 3.2.1.28). Catalysed by alpha,alpha-trehalase: treh.L (108696449).
Cellobiose <=> D-Glucose. Cellobiose + H2O <=> 2 D-Glucose (R00306, EC 3.2.1.21). Catalysed by beta-glucosidase: 108709545; beta-glucosidase: gba3.L.
Cellodextrin <=> Cellobiose. Cellodextrin + (n-2) H2O <=> (n-2) D-Glucose + Cellobiose (R02887, EC 3.2.1.21). Catalysed by beta-glucosidase: 108709545; beta-glucosidase: gba3.L.
beta-D-Glucoside <=> D-Glucose. beta-D-Glucoside + H2O <=> D-Glucose + ROH (R03527, EC 3.2.1.21). Catalysed by beta-glucosidase: 108709545; beta-glucosidase: gba3.L.
UDP-glucuronate <=> D-Glucuronate. UDP-glucuronate + H2O <=> UDP + D-Glucuronate (R08615, EC 2.4.1.17). Catalysed by glucuronosyltransferase: ugt1a6.S, ugt1a1.L, ugt2a1.L.
D-Glucuronolactone <=> D-Glucarate. D-Glucuronolactone + NAD+ + 2 H2O <=> D-Glucarate + NADH + H+ (R02957, EC 1.2.1.3). Catalysed by aldehyde dehydrogenase (NAD+): aldh1b1.L, aldh16a1.L, aldh3a2.S, aldh2.L, aldh3a2.L, aldh16a1.S; aldehyde dehydrogenase family 9 member A1: aldh9a1.S; aldehyde dehydrogenase family 7 member A1: aldh7a1.S, aldh7a1.L.
L-Arabitol <=> L-Arabinose. L-Arabitol + NAD+ <=> L-Arabinose + NADH + H+ (R01758, EC 1.1.1.21). Catalysed by aldehyde reductase: akr1b1.L (108704367), akr1b1.S (398904).
L-Arabitol <=> L-Arabinose. L-Arabitol + NADP+ <=> L-Arabinose + NADPH + H+ (R01759, EC 1.1.1.21). Catalysed by aldehyde reductase: akr1b1.L, akr1b1.S.
(GlcNAc)3 (Man)3 (Asn)1 <=> (GlcNAc)3 (LFuc)1 (Man)3 (Asn)1. GDP-L-fucose + G00014 <=> GDP + G10770 (R09319, EC 2.4.1.68). Catalysed by glycoprotein 6-alpha-L-fucosyltransferase: fut8.L, fut8.S.
(Gal)1 (GlcNAc)3 (LFuc)1 (Man)3 (Asn)1 <=> (Gal)1 (GlcNAc)2 (LFuc)1 (Man)3 (Asn)1. G13057 + H2O <=> N-Acetyl-D-glucosamine + G13058 (R09323, EC 3.2.1.52). Catalysed by hexosaminidase: hexdl.L (108701907), hexdl.S (108703208), hexd.L (446611).
Indole-3-acetaldehyde <=> Indole-3-acetate. Indole-3-acetaldehyde + NAD+ + H2O <=> Indole-3-acetate + NADH + H+ (R02678, EC 1.2.1.3). Catalysed by aldehyde dehydrogenase (NAD+): aldh1b1.L, aldh16a1.L, aldh3a2.S, aldh2.L, aldh3a2.L, aldh16a1.S; aldehyde dehydrogenase family 9 member A1: aldh9a1.S; aldehyde dehydrogenase family 7 member A1: aldh7a1.S, aldh7a1.L.
L-Tryptophan <=> Indolepyruvate. L-Tryptophan + H2O + Oxygen <=> Indolepyruvate + Ammonia + Hydrogen peroxide (R00677, EC 1.4.3.2). Catalysed by L-amino-acid oxidase: LOC100496394.L, il4i1.L.
3,4-Dihydroxyphenylacetaldehyde <=> 3,4-Dihydroxyphenylacetate. 3,4-Dihydroxyphenylacetaldehyde + NAD+ + H2O <=> 3,4-Dihydroxyphenylacetate + NADH + H+ (R03300, EC 1.2.1.5). Catalysed by aldehyde dehydrogenase (NAD(P)+): aldh3b2.L, aldh3b1.L.
3,4-Dihydroxyphenylacetaldehyde <=> 3,4-Dihydroxyphenylacetate. 3,4-Dihydroxyphenylacetaldehyde + NADP+ + H2O <=> 3,4-Dihydroxyphenylacetate + NADPH + H+ (R03302, EC 1.2.1.5). Catalysed by aldehyde dehydrogenase (NAD(P)+): aldh3b2.L, aldh3b1.L.
L-Formylkynurenine <=> Formylanthranilate. L-Formylkynurenine + H2O <=> Formylanthranilate + L-Alanine (R03936, EC 3.7.1.3). Catalysed by kynureninase: kynu.L.
Formylanthranilate <=> Anthranilate. Formylanthranilate + H2O <=> Formate + Anthranilate (R00988, EC 3.5.1.9). Catalysed by arylformamidase: afmid.L.
Anthranilate <=> L-Kynurenine. L-Kynurenine + H2O <=> Anthranilate + L-Alanine (R00987, EC 3.7.1.3). Catalysed by kynureninase: kynu.L.
L-Kynurenine <=> 4-(2-Aminophenyl)-2,4-dioxobutanoate. L-Kynurenine + 2-Oxoglutarate <=> 4-(2-Aminophenyl)-2,4-dioxobutanoate + L-Glutamate (R01956, EC 2.6.1.7). Catalysed by kynurenine---oxoglutarate transaminase / cysteine-S-conjugate beta-lyase / glutamine---phenylpyruvate transaminase: kyat3.S, kyat3.L, kyat1.L; kynurenine/2-aminoadipate aminotransferase: aadat.L, aadat.S.
3-Hydroxyanthranilate <=> Cinnavalininate. 2 3-Hydroxyanthranilate + 4 Oxygen <=> Cinnavalininate + 2 Superoxide + 2 Hydrogen peroxide + 2 H+ (R02670, EC 1.11.1.6). Catalysed by catalase: cat.3.L, LOC100494804.L, cat.2.S, cat.3.S, cat.2.L, cat.L.
Nicotinate D-ribonucleotide <=> Nicotinate. Nicotinate D-ribonucleotide + Diphosphate + ADP + Orthophosphate <=> Nicotinate + 5-Phospho-alpha-D-ribose 1-diphosphate + ATP + H2O + H+ (R01724, EC 6.3.4.21). Catalysed by nicotinate phosphoribosyltransferase: naprt.S (108695471).
Nicotinamide <=> 1-Methylnicotinamide. S-Adenosyl-L-methionine + Nicotinamide + H+ <=> S-Adenosyl-L-homocysteine + 1-Methylnicotinamide (R01269, EC 2.1.1.1). Catalysed by nicotinamide N-methyltransferase: 108696503, LOC100491286.L (108697007), LOC101734878.L (108697125), 108697615, 108698159, 108698849, 108698850, 108699502, 108699503, 108699504, pnmtl.S (108704938), pnmtl.L (379555), XB5814630.L (447151).
1-Methylnicotinamide <=> N1-Methyl-4-pyridone-5-carboxamide. 1-Methylnicotinamide + Oxygen + H2O <=> N1-Methyl-4-pyridone-5-carboxamide + Hydrogen peroxide + H+ (R04085, EC 1.2.3.1). Catalysed by aldehyde oxidase: aox1.L, 108701448, aox3.L, aox1.S.
1-Methylnicotinamide <=> N1-Methyl-2-pyridone-5-carboxamide. 1-Methylnicotinamide + Oxygen + H2O <=> N1-Methyl-2-pyridone-5-carboxamide + Hydrogen peroxide + H+ (R08408, EC 1.2.3.1). Catalysed by aldehyde oxidase: aox1.L, 108701448, aox3.L, aox1.S.
Nicotinate D-ribonucleotide <=> Deamino-NAD+. Deamino-NAD+ + H2O <=> AMP + Nicotinate D-ribonucleotide (R03004, EC 3.6.1.22, 3.6.1.9). Catalysed by ectonucleotide pyrophosphatase/phosphodiesterase family member 1/3: enpp3.L, enpp1.L; NAD+ diphosphatase: nudt12.S (108707222), nudt13.L (446751), nudt12.L (495198).
Nicotinate D-ribonucleotide <=> Nicotinate D-ribonucleoside. Nicotinate D-ribonucleotide + H2O <=> Nicotinate D-ribonucleoside + Orthophosphate (R03346, EC 3.1.3.5). Catalysed by 5'-nucleotidase: nt5c2.S, nt5m.L, nt5m.S, nt5c1b.L, nt5c1a.L, 121400627, 121403677, nt5c2.L, nt5dc4.L; 5'-nucleotidase: nt5e.L, nt5e.S.
Nicotinate D-ribonucleoside <=> Nicotinate. Nicotinate D-ribonucleoside + Orthophosphate <=> Nicotinate + alpha-D-Ribose 1-phosphate + H+ (R02295, EC 2.4.2.1). Catalysed by purine-nucleoside phosphorylase: pnp.S, pnp.L.
Nicotinate D-ribonucleotide <=> Nicotinate D-ribonucleoside. Nicotinate D-ribonucleotide + ADP <=> Nicotinate D-ribonucleoside + ATP (R03347, EC 2.7.1.173). Catalysed by nicotinamide/nicotinate riboside kinase: nmrk1.L (431870), nmrk2.S (443750), nmrk2.L (495170).
NAD+ <=> Nicotinamide. NAD+ + H2O <=> Nicotinamide + ADP-ribose (R00102, EC 3.2.2.6). Catalysed by ADP-ribosyl cyclase 1: cd38.L (100036901); ADP-ribosyl cyclase 2: bst1.L (101027297); NAD(+) hydrolase SARM1: sarm1.L (108707963), sarm1.S (108709166).
NAD+ <=> NADP+. ATP + NAD+ <=> ADP + NADP+ (R00104, EC 2.7.1.23). Catalysed by NAD+ kinase: nadk2.S (100101328), nadk2.L (108718411), nadk.S (379705), nadk.L (734906).
NAD+ <=> Nicotinamide. NAD+ + Histone N6-acetyl-L-lysine + H2O <=> Nicotinamide + Histone-L-lysine + O-Acetyl-ADP-ribose + H+ (R10633, EC 2.3.1.286). Catalysed by NAD-dependent protein deacetylase sirtuin 1: sirt1.L (100036963), sirt1.S (108697451); NAD-dependent protein deacetylase sirtuin 2: 108708898, sirt2.S (495688); NAD-dependent protein deacetylase sirtuin 3: sirt3.S (108715195), sirt3.2.L (734623); NAD-dependent protein deacetylase/lipoamidase sirtuin 4: sirt4.L (414591); NAD-dependent protein deacetylase sirtuin 5: sirt5.S (447308), sirt5.L (496346); NAD-dependent protein deacetylase sirtuin 6: sirt6.L (100037190), sirt6.S (444018); NAD-dependent protein deacetylase sirtuin 7: sirt7.L (495235).
NAD+ <=> Nicotinamide. NAD+ + Protein N6-acetyl-L-lysine + H2O <=> Nicotinamide + Protein lysine + O-Acetyl-ADP-ribose + H+ (R10634, EC 2.3.1.286). Catalysed by NAD-dependent protein deacetylase sirtuin 1: sirt1.L, sirt1.S; NAD-dependent protein deacetylase sirtuin 2: 108708898, sirt2.S; NAD-dependent protein deacetylase sirtuin 3: sirt3.S, sirt3.2.L; NAD-dependent protein deacetylase/lipoamidase sirtuin 4: sirt4.L; NAD-dependent protein deacetylase sirtuin 5: sirt5.S, sirt5.L; NAD-dependent protein deacetylase sirtuin 6: sirt6.L, sirt6.S; NAD-dependent protein deacetylase sirtuin 7: sirt7.L.
NAD+ <=> NADP+. NADPH + NAD+ + H+ <=> NADP+ + NADH + H+ (R13176, EC 7.1.1.1). Catalysed by proton-translocating NAD(P)+ transhydrogenase: nnt.S (108707297), LOC100490887.S (108712901), nnt.L (447528).
dGDP <=> dGTP. dGTP + Pyruvate <=> dGDP + Phosphoenolpyruvate (R01858, EC 2.7.1.40). Catalysed by pyruvate kinase: pkm.L, pkm.S; pyruvate kinase isozymes R/L: pklr.S, pklr.L.
dGDP <=> dGMP. ATP + dGMP <=> ADP + dGDP (R02090, EC 2.7.4.8). Catalysed by guanylate kinase: guk1.S, guk1.L.
dCDP <=> dCMP. ATP + dCMP <=> ADP + dCDP (R01665, EC 2.7.4.14). Catalysed by UMP-CMP kinase: cmpk1.L, cmpk1.S; UMP-CMP kinase 2, mitochondrial: cmpk2.L, cmpk2.S.
dCDP <=> dCMP. dCDP + H2O <=> dCMP + Orthophosphate (R01667, EC 3.6.1.12). Catalysed by dCTP diphosphatase: dctpp1.L.
Links Enzyme N6-(lipoyl)lysine + 4-Methyl-2-oxopentanoate and [Dihydrolipoyllysine-residue (2-methylpropanoyl)transferase] S-(3-methylbutanoyl)dihydrolipoyllysine. 4-Methyl-2-oxopentanoate + Enzyme N6-(lipoyl)lysine <=> [Dihydrolipoyllysine-residue (2-methylpropanoyl)transferase] S-(3-methylbutanoyl)dihydrolipoyllysine + CO2 (R01702, EC 1.2.4.4). Catalysed by 2-oxoisovalerate dehydrogenase E1 component subunit alpha: bckdha.L, bckdha.S; 2-oxoisovalerate dehydrogenase E1 component subunit beta: bckdhb.S, bckdhb.L.
L-Arginine <=> N(omega)-Hydroxyarginine. L-Arginine + Oxygen + NADPH + H+ <=> N(omega)-Hydroxyarginine + NADP+ + H2O (R00558, EC 1.14.13.39). Catalysed by nitric-oxide synthase, brain: nos1.S (108707179), nos1.L (373705); nitric-oxide synthase, inducible: nos2.L (108708038), nos2.S (108708888); nitric-oxide synthase, endothelial: nos3.L (108704634).
N(omega)-Hydroxyarginine <=> Nitric oxide. NADPH + 2 N(omega)-Hydroxyarginine + 2 Oxygen + H+ <=> NADP+ + 2 Nitric oxide + 2 L-Citrulline + 2 H2O (R00111, EC 1.14.13.39). Catalysed by nitric-oxide synthase, brain: nos1.S, nos1.L; nitric-oxide synthase, inducible: nos2.L, nos2.S; nitric-oxide synthase, endothelial: nos3.L.
4-Guanidinobutanoate <=> 4-Aminobutanoate. L-Arginine + 4-Aminobutanoate <=> L-Ornithine + 4-Guanidinobutanoate (R01989, EC 2.1.4.1). Catalysed by glycine amidinotransferase: gatm.S, gatm.L.
4-Aminobutanoate <=> Homocarnosine. ATP + L-Histidine + 4-Aminobutanoate <=> ADP + Orthophosphate + Homocarnosine (R01991, EC 6.3.2.11). Catalysed by carnosine synthase: carns1.L.
4-Aminobutanoate <=> Homocarnosine. Homocarnosine + H2O <=> 4-Aminobutanoate + L-Histidine (R01992, EC 3.4.13.18, 3.4.13.20). Catalysed by beta-Ala-His dipeptidase: cndp1.L; cytosolic nonspecific dipeptidase: cndp1.S, cndp2.S, darmin.L, cndp2.L.
4-Guanidinobutanoate <=> 4-Aminobutanoate. 4-Guanidinobutanoate + H2O <=> 4-Aminobutanoate + Urea (R01990, EC 3.5.3.7). Catalysed by taurocyamine/4-guanidinobutanoate/3-guanidinopropanoate hydrolase: agmat.L (108696868), agmat.S (734257).
D-Arginine <=> 5-Guanidino-2-oxopentanoate. D-Arginine + H2O + Oxygen <=> 5-Guanidino-2-oxopentanoate + Ammonia + Hydrogen peroxide (R02923, EC 1.4.3.3). Catalysed by D-amino-acid oxidase: dao.L.
L-Citrulline <=> L-Arginine. 2 L-Arginine + 4 Oxygen + 3 NADPH + 3 H+ <=> 2 Nitric oxide + 2 L-Citrulline + 3 NADP+ + 4 H2O (R00557, EC 1.14.13.39). Catalysed by nitric-oxide synthase, brain: nos1.S, nos1.L; nitric-oxide synthase, inducible: nos2.L, nos2.S; nitric-oxide synthase, endothelial: nos3.L.
Pyridoxal phosphate <=> Pyridoxamine phosphate. Pyridoxamine phosphate + H2O + Oxygen <=> Pyridoxal phosphate + Ammonia + Hydrogen peroxide (R00277, EC 1.4.3.5). Catalysed by pyridoxamine 5'-phosphate oxidase: pnpo.S.
Pyridoxamine phosphate <=> Pyridoxamine. ATP + Pyridoxamine <=> ADP + Pyridoxamine phosphate (R02493, EC 2.7.1.35). Catalysed by pyridoxine kinase: pdxk.L, pdxk.S.
Pyridoxamine phosphate <=> Pyridoxamine. Pyridoxamine + Orthophosphate <=> Pyridoxamine phosphate + H2O (R02494, EC 3.1.3.74). Catalysed by pyridoxal phosphate phosphatase PHOSPHO2: phospho2.L.
D-Gluconic acid <=> D-Glucono-1,5-lactone. D-Glucono-1,5-lactone + H2O <=> D-Gluconic acid (R01519, EC 3.1.1.17). Catalysed by gluconolactonase: rgn.L.
D-Gluconic acid <=> 6-Phospho-D-gluconate. ATP + D-Gluconic acid <=> ADP + 6-Phospho-D-gluconate (R01737, EC 2.7.1.12). Catalysed by gluconokinase: idnk.L (108714570).
Tryptamine <=> Indole-3-acetaldehyde. Tryptamine + H2O + Oxygen <=> Indole-3-acetaldehyde + Ammonia + Hydrogen peroxide (R02173, EC 1.4.3.22, 1.4.3.4). Catalysed by monoamine oxidase: 108708197, maob.S, maoa.S, maob.L, maoa.L; diamine oxidase: aoc1.S (108695581), 108705560, aoc1.L (121394786).
Tryptamine <=> N-Methyltryptamine. S-Adenosyl-L-methionine + Tryptamine <=> S-Adenosyl-L-homocysteine + N-Methyltryptamine (R02174, EC 2.1.1.49). Catalysed by methyltransferase: 108696501, 108696502, 108697004, 108697006, 108699501, nnmt.L (379432), inmt.L (399013).
Pregnenolone <=> 3beta-Hydroxypregn-5-en-20-one sulfate. Pregnenolone + Sulfate <=> 3beta-Hydroxypregn-5-en-20-one sulfate + H2O (R08942, EC 3.1.6.2). Catalysed by steryl-sulfatase: sts.S.
Pregnenolone <=> 3beta-Hydroxypregn-5-en-20-one sulfate. Pregnenolone + 3'-Phosphoadenylyl sulfate <=> 3beta-Hydroxypregn-5-en-20-one sulfate + Adenosine 3',5'-bisphosphate (R08978, EC 2.8.2.2). Catalysed by alcohol sulfotransferase: sult2b1.L, XB5850668.L, LOC100498051.L, 108695915, sult2a1.S, sult2b1.S, XB986081.L, sult2a1.L.
17alpha-Hydroxyprogesterone <=> Androstenedione. 17alpha-Hydroxyprogesterone + [Reduced NADPH---hemoprotein reductase] + Oxygen <=> Androstenedione + Acetate + [Oxidized NADPH---hemoprotein reductase] + H2O (R08518, EC 1.14.14.32). Catalysed by steroid 17alpha-monooxygenase / 17alpha-hydroxyprogesterone deacetylase: cyp17a1.L.
Androstenedione <=> 11beta-Hydroxyandrost-4-ene-3,17-dione. 2 Reduced adrenal ferredoxin + Androstenedione + Oxygen + 2 H+ <=> 11beta-Hydroxyandrost-4-ene-3,17-dione + 2 Oxidized adrenal ferredoxin + H2O (R02725, EC 1.14.15.4). Catalysed by steroid 11beta-monooxygenase: cyp11b1.L.
11beta-Hydroxyandrost-4-ene-3,17-dione <=> Adrenosterone. 11beta-Hydroxyandrost-4-ene-3,17-dione + NADP+ <=> Adrenosterone + NADPH + H+ (R04758, EC 1.1.1.146). Catalysed by corticosteroid 11-beta-dehydrogenase isozyme 1: hsd11b1.S, hsd11b1l.2.L, hsd11b1.L, hsd11b1l.2.S, hsd11b1l.L.
Androstenedione <=> 5alpha-Androstane-3,17-dione. 5alpha-Androstane-3,17-dione + NADP+ <=> Androstenedione + NADPH + H+ (R10242, EC 1.3.1.22). Catalysed by 3-oxo-5-alpha-steroid 4-dehydrogenase 1: srd5a1.S; 3-oxo-5-alpha-steroid 4-dehydrogenase 2: srd5a2.L, srd5a2.S; 3-oxo-5-alpha-steroid 4-dehydrogenase 3 / polyprenol reductase: srd5a3.L, srd5a3.S.
5alpha-Androstane-3,17-dione <=> Dihydrotestosterone. 5alpha-Androstane-3,17-dione + NADPH + H+ <=> Dihydrotestosterone + NADP+ (R13220, EC 1.1.1.51, 1.1.1.64). Catalysed by aldo-keto reductase family 1 member C3: XB5895996.L, akr1c8.L, akr1c2.L, akr1c8.S, akr1c3.L, akr1c1.L, akr1c2.S; testosterone 17beta-dehydrogenase (NADP+): hsd17b3.L.
5alpha-Androstane-3,17-dione <=> Dihydrotestosterone. 5alpha-Androstane-3,17-dione + NADH + H+ <=> Dihydrotestosterone + NAD+ (R13221, EC 1.1.1.51). Catalysed by aldo-keto reductase family 1 member C3: XB5895996.L, akr1c8.L, akr1c2.L, akr1c8.S, akr1c3.L, akr1c1.L, akr1c2.S.
Androsterone <=> 5alpha-Androstane-3,17-dione. Androsterone + NAD+ <=> 5alpha-Androstane-3,17-dione + NADH + H+ (R02476, EC 1.1.1.357, 1.1.1.50, 1.1.1.-). Catalysed by 3alpha-hydroxysteroid 3-dehydrogenase / chlordecone reductase: akr1c4.S; 11-cis-retinol dehydrogenase / 3alpha-hydroxysteroid dehydrogenase: rdh5.L, rdh5.S; retinol dehydrogenase / 3alpha-hydroxysteroid dehydrogenase: dhrs9.L.
Androsterone <=> 5alpha-Androstane-3,17-dione. Androsterone + NADP+ <=> 5alpha-Androstane-3,17-dione + NADPH + H+ (R02477, EC 1.1.1.357, 1.1.1.50). Catalysed by 3alpha-hydroxysteroid 3-dehydrogenase / chlordecone reductase: akr1c4.S.
Androsterone <=> Androsterone glucuronide. Androsterone + UDP-glucuronate <=> Androsterone glucuronide + UDP (R02478, EC 2.4.1.17). Catalysed by glucuronosyltransferase: ugt1a6.S, ugt1a1.L, ugt2a1.L.
Progesterone <=> 5beta-Pregnane-3,20-dione. 5beta-Pregnane-3,20-dione + Acceptor <=> Progesterone + Reduced acceptor (R02215, EC 1.3.99.6). Catalysed by 3-oxo-5-beta-steroid 4-dehydrogenase: akr1d1.S, akr1d1.L.
5beta-Pregnane-3,20-dione <=> Pregnanolone. Pregnanolone + NAD+ <=> 5beta-Pregnane-3,20-dione + NADH + H+ (R04845, EC 1.1.1.50). Catalysed by 3alpha-hydroxysteroid 3-dehydrogenase / chlordecone reductase: akr1c4.S.
5beta-Pregnane-3,20-dione <=> Pregnanolone. Pregnanolone + NADP+ <=> 5beta-Pregnane-3,20-dione + NADPH + H+ (R04846, EC 1.1.1.50). Catalysed by 3alpha-hydroxysteroid 3-dehydrogenase / chlordecone reductase: akr1c4.S.
Progesterone <=> 11beta-Hydroxyprogesterone. Progesterone + 2 Reduced ferredoxin + Oxygen + 2 H+ <=> 11beta-Hydroxyprogesterone + 2 Oxidized ferredoxin + H2O (R02218, EC 1.14.15.4). Catalysed by steroid 11beta-monooxygenase: cyp11b1.L.
11beta-Hydroxyprogesterone <=> Corticosterone. 11beta-Hydroxyprogesterone + [Reduced NADPH---hemoprotein reductase] + Oxygen <=> Corticosterone + [Oxidized NADPH---hemoprotein reductase] + H2O (R03849, EC 1.14.14.16). Catalysed by steroid 21-monooxygenase: cyp21a2.L.
Progesterone <=> 5beta-Pregnane-3,20-dione. Progesterone + NADPH + H+ <=> 5beta-Pregnane-3,20-dione + NADP+ (R02219, EC 1.3.1.3). Catalysed by 3-oxo-5-beta-steroid 4-dehydrogenase: akr1d1.S, akr1d1.L.
Dehydroepiandrosterone <=> Dehydroepiandrosterone sulfate. Dehydroepiandrosterone sulfate + H2O <=> Dehydroepiandrosterone + Sulfate (R03404, EC 3.1.6.2). Catalysed by steryl-sulfatase: sts.S.
Dehydroepiandrosterone <=> Dehydroepiandrosterone sulfate. 3'-Phosphoadenylyl sulfate + Dehydroepiandrosterone <=> Adenosine 3',5'-bisphosphate + Dehydroepiandrosterone sulfate (R03405, EC 2.8.2.2). Catalysed by alcohol sulfotransferase: sult2b1.L, XB5850668.L, LOC100498051.L, 108695915, sult2a1.S, sult2b1.S, XB986081.L, sult2a1.L.
Estrone <=> Estrone 3-sulfate. 3'-Phosphoadenylyl sulfate + Estrone <=> Adenosine 3',5'-bisphosphate + Estrone 3-sulfate (R02350, EC 2.8.2.4). Catalysed by estrone sulfotransferase: sult1e1.L (734332).
Estrone <=> Estradiol-17beta. Estradiol-17beta + NAD+ <=> Estrone + NADH + H+ (R02352, EC 1.1.1.51, 1.1.1.62). Catalysed by 17beta-estradiol 17-dehydrogenase: hsd17b1.L (108710804); aldo-keto reductase family 1 member C3: XB5895996.L, akr1c8.L, akr1c2.L, akr1c8.S, akr1c3.L, akr1c1.L, akr1c2.S; 17beta-estradiol 17-dehydrogenase / very-long-chain 3-oxoacyl-CoA reductase: 108711776, hsd17b12.S (379747), XB5863530.L (444506), hsd17b12.L (495218); 17beta-estradiol 17-dehydrogenase / 3alpha(17beta)-hydroxysteroid dehydrogenase (NAD+): hsd17b2.L; 17beta-estradiol 17-dehydrogenase / 3alpha(17beta)-hydroxysteroid dehydrogenase (NAD+) / 3-oxoacyl-[acyl-carrier protein] reductase alpha subunit: hsd17b8.S; 17beta-estradiol 17-dehydrogenase / 3beta-hydroxysteroid 3-dehydrogenase: hsd17b7.S.
Estradiol-17beta <=> 19-Oxotestosterone. 19-Oxotestosterone + Oxygen + [Reduced NADPH---hemoprotein reductase] <=> Estradiol-17beta + Formate + [Oxidized NADPH---hemoprotein reductase] + H2O (R03087, EC 1.14.14.14). Catalysed by aromatase: cyp19a1.L.
19-Oxotestosterone <=> 19-Hydroxytestosterone. 19-Hydroxytestosterone + [Reduced NADPH---hemoprotein reductase] + Oxygen <=> 19-Oxotestosterone + [Oxidized NADPH---hemoprotein reductase] + 2 H2O (R04761, EC 1.14.14.14). Catalysed by aromatase: cyp19a1.L.
